Pathway: Metabolic pathways - Maribacter hydrothermalis (part 4 of 7)
KEGG pathway mart01100
Organism: Maribacter hydrothermalis (Prokaryotes > Bacteria > Bacteroidota > Maribacter)
Projected from a reference pathway through KEGG orthologs, so not all of it need apply to this organism.

PreQ1 biosynthesis, GTP => 7-Aminomethyl-7-deazaguanine (module M00988, partly present)
5. 7,8-Dihydroneopterin 3'-triphosphate <=> 6-Carboxy-5,6,7,8-tetrahydropterin. 7,8-Dihydroneopterin 3'-triphosphate + H2O <=> 6-Carboxy-5,6,7,8-tetrahydropterin + Acetaldehyde + Triphosphate (R09959, EC 4.1.2.50). Catalysed by 6-pyruvoyltetrahydropterin/6-carboxytetrahydropterin synthase: BTR34_03240, BTR34_07720, BTR34_15390.
6. 6-Carboxy-5,6,7,8-tetrahydropterin <=> 7-Carboxy-7-carbaguanine. 6-Carboxy-5,6,7,8-tetrahydropterin <=> 7-Carboxy-7-carbaguanine + Ammonia (R10002, EC 4.3.99.3). Catalysed by 7-carboxy-7-deazaguanine synthase: BTR34_11945.
7. 7-Carboxy-7-carbaguanine <=> 7-Cyano-7-carbaguanine. Reaction R09978. No gene is listed for this step.
8. 7-Cyano-7-carbaguanine <=> 7-Aminomethyl-7-carbaguanine. Reaction R07605. No gene is listed for this step.

Shikimate pathway, phosphoenolpyruvate + erythrose-4P => chorismate (module M00022, partly present)
1. Phosphoenolpyruvate + D-Erythrose 4-phosphate <=> 2-Dehydro-3-deoxy-D-arabino-heptonate 7-phosphate. Reaction R01826. No gene is listed for this step.
2. 2-Dehydro-3-deoxy-D-arabino-heptonate 7-phosphate <=> 3-Dehydroquinate. 2-Dehydro-3-deoxy-D-arabino-heptonate 7-phosphate <=> 3-Dehydroquinate + Orthophosphate (R03083, EC 4.2.3.4). Catalysed by 3-dehydroquinate synthase: aroB (BTR34_02590), BTR34_16840.
3. 3-Dehydroquinate <=> 3-Dehydroshikimate. 3-Dehydroquinate <=> 3-Dehydroshikimate + H2O (R03084, EC 4.2.1.10). Catalysed by 3-dehydroquinate dehydratase II: BTR34_02775.
4. 3-Dehydroshikimate <=> Shikimate. Reaction R02413. No gene is listed for this step.
5. Shikimate <=> Shikimate 3-phosphate. ATP + Shikimate <=> ADP + Shikimate 3-phosphate (R02412, EC 2.7.1.71). Catalysed by shikimate kinase: BTR34_14030.
6. Shikimate 3-phosphate <=> 5-O-(1-Carboxyvinyl)-3-phosphoshikimate. Phosphoenolpyruvate + Shikimate 3-phosphate <=> Orthophosphate + 5-O-(1-Carboxyvinyl)-3-phosphoshikimate (R03460, EC 2.5.1.19). Catalysed by 3-phosphoshikimate 1-carboxyvinyltransferase: BTR34_04305.
7. 5-O-(1-Carboxyvinyl)-3-phosphoshikimate <=> Chorismate. 5-O-(1-Carboxyvinyl)-3-phosphoshikimate <=> Chorismate + Orthophosphate (R01714, EC 4.2.3.5). Catalysed by chorismate synthase: BTR34_17975.

Denitrification, nitrate => nitrogen (module M00529, partly present)
1. Nitrate <=> Nitrite. Nitrite + Acceptor + H2O <=> Nitrate + Reduced acceptor (R00798, EC 1.7.99.-). Catalysed by nitrate reductase (cytochrome): BTR34_05250; nitrate reductase (cytochrome), electron transfer subunit: BTR34_05255.
Alternative to step 1: Nitrate <=> Nitrite. 2 Ferrocytochrome + Nitrate <=> 2 Ferricytochrome + Nitrite + H2O (R03071, EC 1.9.6.1). Catalysed by nitrate reductase (cytochrome): BTR34_05250.
2. Nitrite <=> Nitric oxide. Nitric oxide + H2O + Ferricytochrome c <=> Nitrite + Ferrocytochrome c + H+ (R00783, EC 1.7.2.1). Catalysed by nitrite reductase (NO-forming): BTR34_10765. Alternatively: Nitric oxide + H2O + Oxidized azurin <=> Nitrite + Reduced azurin + H+ (R00785, EC 1.7.2.1). Catalysed by nitrite reductase (NO-forming): BTR34_10765.
3. Nitric oxide <=> Nitrous oxide. Reaction R00294. No gene is listed for this step.
4. Nitrous oxide <=> Nitrogen. Nitrogen + 2 Ferricytochrome c + H2O <=> Nitrous oxide + 2 Ferrocytochrome c + 2 H+ (R02804, EC 1.7.2.4). Catalysed by nitrous-oxide reductase: BTR34_01335.

Pyrimidine deoxyribonucleotide biosynthesis, UDP => dTTP (module M00938, partly present)
1. UDP <=> dUDP. Reaction R02018 (BTR34_09315, BTR34_14905, BTR34_09310, BTR34_14900), as in step 7 of module M00053.
2. dUDP <=> dUTP. Reaction R02331 (BTR34_14450), as in step 8 of module M00053.
3. dUTP <=> dUMP. dUTP + H2O <=> dUMP + Diphosphate (R02100, EC 3.6.1.23). Catalysed by dUTP diphosphatase: BTR34_08735.
4. dUMP <=> dTMP. dUMP + 5,10-Methylenetetrahydrofolate <=> Dihydrofolate + dTMP (R02101, EC 2.1.1.45). Catalysed by thymidylate synthase: BTR34_04555.
5. dTMP <=> dTDP. Reaction R02094. No gene is listed for this step.
6. dTDP <=> dTTP. ATP + dTDP <=> ADP + dTTP (R02093, EC 2.7.4.6). Catalysed by nucleoside-diphosphate kinase: BTR34_14450.

Glucuronate degradation, glucuronate => pyruvate + glyceraldehyde-3P (module M00061, partly present)
1. D-Glucuronate <=> D-Fructuronate (R01482, EC 5.3.1.12). Catalysed by glucuronate isomerase: BTR34_12720.
2. D-Fructuronate <=> D-Mannonate. Reaction R02454. No gene is listed for this step.
3. D-Mannonate <=> 2-Dehydro-3-deoxy-D-gluconate. D-Mannonate <=> 2-Dehydro-3-deoxy-D-gluconate + H2O (R05606, EC 4.2.1.8). Catalysed by mannonate dehydratase: BTR34_12790; mannonate dehydratase: BTR34_05360.
4. 2-Dehydro-3-deoxy-D-gluconate <=> 2-Dehydro-3-deoxy-6-phospho-D-gluconate. ATP + 2-Dehydro-3-deoxy-D-gluconate <=> ADP + 2-Dehydro-3-deoxy-6-phospho-D-gluconate (R01541, EC 2.7.1.45). Catalysed by 2-dehydro-3-deoxygluconokinase: BTR34_05440, BTR34_18090.
5. 2-Dehydro-3-deoxy-6-phospho-D-gluconate <=> Pyruvate + D-Glyceraldehyde 3-phosphate. 2-Dehydro-3-deoxy-6-phospho-D-gluconate <=> D-Glyceraldehyde 3-phosphate + Pyruvate (R05605, EC 4.1.2.14). Catalysed by 2-dehydro-3-deoxyphosphogluconate aldolase / (4S)-4-hydroxy-2-oxoglutarate aldolase: BTR34_05450.

Tyrosine degradation, tyrosine => homogentisate (module M00044, partly present)
1. L-Tyrosine <=> 3-(4-Hydroxyphenyl)pyruvate. L-Tyrosine + 2-Oxoglutarate <=> 3-(4-Hydroxyphenyl)pyruvate + L-Glutamate (R00734, EC 2.6.1.1, 2.6.1.9). Catalysed by aspartate aminotransferase: BTR34_03635, BTR34_03935; histidinol-phosphate aminotransferase: BTR34_05515, BTR34_15665, BTR34_16935.
2. 3-(4-Hydroxyphenyl)pyruvate <=> Homogentisate. 3-(4-Hydroxyphenyl)pyruvate + Oxygen <=> Homogentisate + CO2 (R02521, EC 1.13.11.27). Catalysed by 4-hydroxyphenylpyruvate dioxygenase: BTR34_05510.
3. Homogentisate <=> 4-Maleylacetoacetate. Homogentisate + Oxygen <=> 4-Maleylacetoacetate (R02519, EC 1.13.11.5). Catalysed by homogentisate 1,2-dioxygenase: BTR34_05505.
4. 4-Maleylacetoacetate <=> 4-Fumarylacetoacetate. Reaction R03181. No gene is listed for this step.
5. 4-Fumarylacetoacetate <=> Acetoacetate + Fumarate. Acetoacetate + Fumarate <=> 4-Fumarylacetoacetate + H2O (R01364, EC 3.7.1.2). Catalysed by fumarylacetoacetase: BTR34_05500.

Pantothenate biosynthesis, valine/L-aspartate => pantothenate (module M00119, partly present)
1. L-Valine <=> 3-Methyl-2-oxobutanoic acid. Reaction R01214 (BTR34_13120, BTR34_16115, BTR34_16495), as in step 5 of module M00019.
2. 3-Methyl-2-oxobutanoic acid <=> 2-Dehydropantoate. 5,10-Methylenetetrahydrofolate + 3-Methyl-2-oxobutanoic acid + H2O <=> Tetrahydrofolate + 2-Dehydropantoate (R01226, EC 2.1.2.11). Catalysed by 3-methyl-2-oxobutanoate hydroxymethyltransferase: BTR34_18120.
3. 2-Dehydropantoate <=> (R)-Pantoate. Reaction R02472. No gene is listed for this step.
4. New starting compound: L-Aspartate <=> beta-Alanine. L-Aspartate <=> beta-Alanine + CO2 (R00489, EC 4.1.1.11). Catalysed by aspartate 1-decarboxylase: BTR34_07040.
5. (R)-Pantoate + beta-Alanine <=> Pantothenate. ATP + (R)-Pantoate + beta-Alanine <=> AMP + Diphosphate + Pantothenate (R02473, EC 6.3.2.1). Catalysed by pantoate--beta-alanine ligase: BTR34_07035.

C5 isoprenoid biosynthesis, mevalonate pathway (module M00095, partly present)
1. Acetyl-CoA <=> Acetoacetyl-CoA. Reaction R00238 (BTR34_02440, BTR34_00500), as in step 28 of module M00087.
2. Acetoacetyl-CoA + Acetyl-CoA <=> (S)-3-Hydroxy-3-methylglutaryl-CoA. Reaction R01978. No gene is listed for this step.
3. (S)-3-Hydroxy-3-methylglutaryl-CoA <=> (R)-Mevalonate. Reaction R02082. No gene is listed for this step.
4. (R)-Mevalonate <=> (R)-5-Phosphomevalonate. ATP + (R)-Mevalonate <=> ADP + (R)-5-Phosphomevalonate (R02245, EC 2.7.1.36). Catalysed by mevalonate kinase: BTR34_06245.
5. (R)-5-Phosphomevalonate <=> (R)-5-Diphosphomevalonate. Reaction R03245. No gene is listed for this step.
6. (R)-5-Diphosphomevalonate <=> Isopentenyl diphosphate. ATP + (R)-5-Diphosphomevalonate <=> ADP + Orthophosphate + Isopentenyl diphosphate + CO2 (R01121, EC 4.1.1.33). Catalysed by diphosphomevalonate decarboxylase: BTR34_06250.
7. Isopentenyl diphosphate <=> Dimethylallyl diphosphate (R01123, EC 5.3.3.2). Catalysed by isopentenyl-diphosphate Delta-isomerase: BTR34_03245.

Assimilatory sulfate reduction, sulfate => H2S (module M00176, partly present)
1. Sulfate <=> Adenylyl sulfate. ATP + Sulfate <=> Diphosphate + Adenylyl sulfate (R00529, EC 2.7.7.4). Catalysed by sulfate adenylyltransferase subunit 1: BTR34_04415; sulfate adenylyltransferase subunit 2: BTR34_04420.
2. Adenylyl sulfate <=> 3'-Phosphoadenylyl sulfate. Reaction R00509. No gene is listed for this step.
3. 3'-Phosphoadenylyl sulfate <=> Sulfite. Thioredoxin + 3'-Phosphoadenylyl sulfate <=> Thioredoxin disulfide + Sulfite + Adenosine 3',5'-bisphosphate (R02021, EC 1.8.4.8). Catalysed by phosphoadenosine phosphosulfate reductase: BTR34_04425.
4. Sulfite <=> Hydrogen sulfide. Hydrogen sulfide + 3 NADP+ + 3 H2O <=> Sulfite + 3 NADPH + 3 H+ (R00858, EC 1.8.1.2). Catalysed by sulfite reductase (NADPH) flavoprotein alpha-component: BTR34_15500. Alternatively: Hydrogen sulfide + 6 Oxidized ferredoxin + 3 H2O <=> Sulfite + 6 Reduced ferredoxin + 6 H+ (R00859, EC 1.8.7.1). Catalysed by sulfite reductase (ferredoxin): BTR34_04410.

Molybdenum cofactor biosynthesis, GTP => molybdenum cofactor (module M00880, partly present)
1. GTP <=> (8S)-3',8-Cyclo-7,8-dihydroguanosine 5'-triphosphate. GTP + S-Adenosyl-L-methionine + Reduced acceptor <=> (8S)-3',8-Cyclo-7,8-dihydroguanosine 5'-triphosphate + 5'-Deoxyadenosine + L-Methionine + Acceptor (R09394, EC 4.1.99.22). Catalysed by GTP 3',8-cyclase: BTR34_05215.
2. (8S)-3',8-Cyclo-7,8-dihydroguanosine 5'-triphosphate <=> Precursor Z. (8S)-3',8-Cyclo-7,8-dihydroguanosine 5'-triphosphate + H2O <=> Precursor Z + Diphosphate (R11372, EC 4.6.1.17). Catalysed by cyclic pyranopterin monophosphate synthase: BTR34_05220, BTR34_14370.
3. Precursor Z <=> Molybdopterin. Precursor Z + 2 Thiocarboxy-[sulfur-carrier protein] <=> Molybdopterin + 2 Sulfur-carrier protein (R09395, EC 2.8.1.12). Catalysed by molybdopterin synthase catalytic subunit: BTR34_05225, BTR34_14365.
4. Molybdopterin <=> Adenylated molybdopterin. Reaction R09726. No gene is listed for this step.
5. Adenylated molybdopterin <=> Molybdoenzyme molybdenum cofactor. Adenylated molybdopterin + Molybdate <=> Molybdoenzyme molybdenum cofactor + AMP + H2O (R09735, EC 2.10.1.1). Catalysed by molybdopterin molybdotransferase: BTR34_05240, BTR34_14390.

UDP-MurNAc biosynthesis, Fru-6P => UDP-MurNAc (module M00995, partly present)
1. D-Fructose 6-phosphate <=> D-Glucosamine 6-phosphate. L-Glutamine + D-Fructose 6-phosphate <=> L-Glutamate + D-Glucosamine 6-phosphate (R00768, EC 2.6.1.16). Catalysed by glutamine---fructose-6-phosphate transaminase (isomerizing): BTR34_07020.
2. D-Glucosamine 6-phosphate <=> alpha-D-Glucosamine 1-phosphate. Reaction R02060. No gene is listed for this step.
3. alpha-D-Glucosamine 1-phosphate <=> N-Acetyl-alpha-D-glucosamine 1-phosphate. Reaction R05332. No gene is listed for this step.
4. N-Acetyl-alpha-D-glucosamine 1-phosphate <=> UDP-N-acetyl-alpha-D-glucosamine. Reaction R00416. No gene is listed for this step.
5. UDP-N-acetyl-alpha-D-glucosamine <=> UDP-N-acetyl-3-(1-carboxyvinyl)-D-glucosamine. Phosphoenolpyruvate + UDP-N-acetyl-alpha-D-glucosamine <=> UDP-N-acetyl-3-(1-carboxyvinyl)-D-glucosamine + Orthophosphate (R00660, EC 2.5.1.7). Catalysed by UDP-N-acetylglucosamine 1-carboxyvinyltransferase: BTR34_16535.
6. UDP-N-acetyl-3-(1-carboxyvinyl)-D-glucosamine <=> UDP-N-acetylmuramate. UDP-N-acetylmuramate + NAD+ <=> UDP-N-acetyl-3-(1-carboxyvinyl)-D-glucosamine + NADH + H+ (R03191, EC 1.3.1.98). Catalysed by UDP-N-acetylmuramate dehydrogenase: BTR34_03640. Alternatively: UDP-N-acetylmuramate + NADP+ <=> UDP-N-acetyl-3-(1-carboxyvinyl)-D-glucosamine + NADPH + H+ (R03192, EC 1.3.1.98). Catalysed by UDP-N-acetylmuramate dehydrogenase: BTR34_03640.

Phenylalanine biosynthesis, chorismate => phenylpyruvate => phenylalanine (module M00024, partly present)
1. Chorismate <=> Prephenate (R01715, EC 5.4.99.5). Catalysed by chorismate mutase: BTR34_04350.
2. Prephenate <=> Phenylpyruvate. Prephenate <=> Phenylpyruvate + H2O + CO2 (R01373, EC 4.2.1.51). Catalysed by prephenate dehydratase: BTR34_04365.
3. Phenylpyruvate <=> L-Phenylalanine. L-Phenylalanine + 2-Oxoglutarate <=> Phenylpyruvate + L-Glutamate (R00694, EC 2.6.1.1, 2.6.1.9). Catalysed by aspartate aminotransferase: BTR34_03635, BTR34_03935; histidinol-phosphate aminotransferase: BTR34_05515, BTR34_15665, BTR34_16935.

C1-unit interconversion, prokaryotes (module M00140, partly present)
1. Tetrahydrofolate <=> 5,10-Methylenetetrahydrofolate. 5,10-Methylenetetrahydrofolate + Glycine + H2O <=> Tetrahydrofolate + L-Serine (R00945, EC 2.1.2.1). Catalysed by glycine hydroxymethyltransferase: glyA (BTR34_18235).
2. 5,10-Methylenetetrahydrofolate <=> 5,10-Methenyltetrahydrofolate. 5,10-Methylenetetrahydrofolate + NADP+ <=> 5,10-Methenyltetrahydrofolate + NADPH (R01220, EC 1.5.1.5). Catalysed by methylenetetrahydrofolate dehydrogenase (NADP+) / methenyltetrahydrofolate cyclohydrolase: BTR34_11885.
3. 5,10-Methenyltetrahydrofolate <=> 10-Formyltetrahydrofolate. 5,10-Methenyltetrahydrofolate + H2O <=> 10-Formyltetrahydrofolate + H+ (R01655, EC 3.5.4.9). Catalysed by methylenetetrahydrofolate dehydrogenase (NADP+) / methenyltetrahydrofolate cyclohydrolase: BTR34_11885.
4. 10-Formyltetrahydrofolate <=> Tetrahydrofolate. Reaction R00943. No gene is listed for this step.

C4-dicarboxylic acid cycle, phosphoenolpyruvate carboxykinase type (module M00170, partly present)
1. Phosphoenolpyruvate <=> Oxaloacetate. Orthophosphate + Oxaloacetate <=> H2O + Phosphoenolpyruvate + CO2 (R00345, EC 4.1.1.31). Catalysed by phosphoenolpyruvate carboxylase: BTR34_03475.
2. Oxaloacetate <=> L-Aspartate. L-Aspartate + 2-Oxoglutarate <=> Oxaloacetate + L-Glutamate (R00355, EC 2.6.1.1). Catalysed by aspartate aminotransferase: BTR34_03635, BTR34_03935.
3. L-Aspartate <=> Oxaloacetate. Reaction R00355 (BTR34_03635, BTR34_03935), as in step 2 of module M00170.
4. Oxaloacetate <=> Phosphoenolpyruvate. Reaction R00341 (BTR34_06615), as in step 1 of module M00003.

Propanoyl-CoA metabolism, propanoyl-CoA => succinyl-CoA (module M00741, partly present)
1. Propanoyl-CoA <=> (S)-Methylmalonyl-CoA. ATP + Propanoyl-CoA + HCO3- <=> ADP + Orthophosphate + (S)-Methylmalonyl-CoA (R01859, EC 6.4.1.3). Catalysed by propionyl-CoA carboxylase beta subunit: BTR34_09695.
2. (S)-Methylmalonyl-CoA <=> (R)-Methylmalonyl-CoA. (R)-Methylmalonyl-CoA <=> (S)-Methylmalonyl-CoA (R02765, EC 5.1.99.1). Catalysed by methylmalonyl-CoA/ethylmalonyl-CoA epimerase: BTR34_08110.
3. (R)-Methylmalonyl-CoA <=> Succinyl-CoA (R00833, EC 5.4.99.2). Catalysed by methylmalonyl-CoA mutase: BTR34_09705, BTR34_09710.

Galactose degradation, Leloir pathway, galactose => alpha-D-glucose-1P (module M00632, partly present)
1. D-Galactose <=> alpha-D-Galactose (R10619, EC 5.1.3.3). Catalysed by aldose 1-epimerase: BTR34_12750, BTR34_13570.
2. alpha-D-Galactose <=> alpha-D-Galactose 1-phosphate. ATP + alpha-D-Galactose <=> ADP + alpha-D-Galactose 1-phosphate (R01092, EC 2.7.1.6). Catalysed by galactokinase: BTR34_16585.
3. alpha-D-Galactose 1-phosphate + UDP-glucose <=> UDP-alpha-D-galactose + D-Glucose 1-phosphate. Reaction R00955. No gene is listed for this step.
4. UDP-alpha-D-galactose <=> UDP-glucose. Reaction R00291 (BTR34_10805), as in step 1 of module M01004.

Hydroxyproline degradation, trans-4-hydroxy-L-proline => 2-oxoglutarate (module M00948, partly present)
1. Hydroxyproline <=> cis-4-Hydroxy-D-proline (R03296, EC 5.1.1.8). Catalysed by 4-hydroxyproline epimerase: BTR34_13915.
2. cis-4-Hydroxy-D-proline <=> 1-Pyrroline-4-hydroxy-2-carboxylate. Reaction R11428. No gene is listed for this step.
3. 1-Pyrroline-4-hydroxy-2-carboxylate <=> 2,5-Dioxopentanoate. 1-Pyrroline-4-hydroxy-2-carboxylate + H2O <=> 2,5-Dioxopentanoate + Ammonia (R02280, EC 3.5.4.22). Catalysed by 1-pyrroline-4-hydroxy-2-carboxylate deaminase: BTR34_13900.
4. 2,5-Dioxopentanoate <=> 2-Oxoglutarate. 2,5-Dioxopentanoate + NADP+ + H2O <=> 2-Oxoglutarate + NADPH + H+ (R00264, EC 1.2.1.26). Catalysed by 2,5-dioxopentanoate dehydrogenase: BTR34_13905.

Guanine ribonucleotide degradation, GMP => Urate (module M00959, partly present)
1. GMP <=> Guanosine. GMP + H2O <=> Guanosine + Orthophosphate (R01227, EC 3.1.3.5). Catalysed by 5'-nucleotidase: BTR34_18385; 5'/3'-nucleotidase: BTR34_05910.
2. Guanosine <=> Guanine. Guanosine + Orthophosphate <=> Guanine + alpha-D-Ribose 1-phosphate (R02147, EC 2.4.2.1). Catalysed by purine-nucleoside phosphorylase: BTR34_06020.
3. Guanine <=> Xanthine. Guanine + H2O <=> Xanthine + Ammonia (R01676, EC 3.5.4.3). Catalysed by guanine deaminase: BTR34_02375.
4. Xanthine <=> Urate. Reaction R02103 or R02107. No gene is listed for this step.

Serine biosynthesis, glycerate-3P => serine (module M00020, partly present)
1. 3-Phospho-D-glycerate <=> 3-Phosphonooxypyruvate. 3-Phospho-D-glycerate + NAD+ <=> 3-Phosphonooxypyruvate + NADH + H+ (R01513, EC 1.1.1.95). Catalysed by D-3-phosphoglycerate dehydrogenase / 2-oxoglutarate reductase: BTR34_00175, BTR34_09950, BTR34_10145, BTR34_16750.
2. 3-Phosphonooxypyruvate <=> O-Phospho-L-serine. O-Phospho-L-serine + 2-Oxoglutarate <=> 3-Phosphonooxypyruvate + L-Glutamate (R04173, EC 2.6.1.52). Catalysed by phosphoserine aminotransferase: BTR34_16755.
3. O-Phospho-L-serine <=> L-Serine. Reaction R00582. No gene is listed for this step.

Polyamine biosynthesis, arginine => agmatine => putrescine => spermidine (module M00133, partly present)
1. L-Arginine <=> Agmatine. L-Arginine <=> Agmatine + CO2 (R00566, EC 4.1.1.19). Catalysed by arginine decarboxylase: BTR34_09825.
2. Agmatine <=> Putrescine. Agmatine + H2O <=> Putrescine + Urea (R01157, EC 3.5.3.11). Catalysed by agmatinase: BTR34_09830.
3. New starting compound: S-Adenosyl-L-methionine <=> S-Adenosylmethioninamine. Reaction R00178. No gene is listed for this step.
4. S-Adenosylmethioninamine + Putrescine <=> Spermidine. Reaction R01920. No gene is listed for this step.

Lipoic acid biosynthesis, plants and bacteria, octanoyl-ACP => dihydrolipoyl-E2/H (module M00881, partly present)
1. Octanoyl-[acp] <=> [Lipoyl-carrier protein E2]-N6-octanoyl-L-lysine. Reaction R12427. No gene is listed for this step.
2. [Lipoyl-carrier protein E2]-N6-octanoyl-L-lysine <=> Enzyme N6-(dihydrolipoyl)lysine. [Lipoyl-carrier protein E2]-N6-octanoyl-L-lysine + [Fe-S] cluster scaffold protein carrying a [4Fe-4S]2+ cluster + 2 S-Adenosyl-L-methionine + 2 Reduced [2Fe-2S] ferredoxin + 8 H+ <=> Enzyme N6-(dihydrolipoyl)lysine + [Fe-S] cluster scaffold protein + 2 Hydrogen sulfide + 4 Fe2+ + 2 L-Methionine + 2 5'-Deoxyadenosine + 2 Oxidized [2Fe-2S] ferredoxin (R12423, EC 2.8.1.8). Catalysed by lipoyl synthase: BTR34_03665.
3. From the substrate of step 1: Octanoyl-[acp] <=> [Glycine cleavage system H]-N6-octanoyl-L-lysine. Reaction R12428. No gene is listed for this step.
4. [Glycine cleavage system H]-N6-octanoyl-L-lysine <=> Dihydrolipoylprotein. [Glycine cleavage system H]-N6-octanoyl-L-lysine + [Fe-S] cluster scaffold protein carrying a [4Fe-4S]2+ cluster + 2 S-Adenosyl-L-methionine + 2 Reduced [2Fe-2S] ferredoxin + 8 H+ <=> Dihydrolipoylprotein + [Fe-S] cluster scaffold protein + 2 Hydrogen sulfide + 4 Fe2+ + 2 L-Methionine + 2 5'-Deoxyadenosine + 2 Oxidized [2Fe-2S] ferredoxin (R12424, EC 2.8.1.8). Catalysed by lipoyl synthase: BTR34_03665.

UDP-GalNAcA biosynthesis, UDP-GlcNAc => UDP-GalNAcA (module M01036, partly present)
1. UDP-N-acetyl-alpha-D-glucosamine <=> UDP-N-acetyl-2-amino-2-deoxy-D-glucuronate. UDP-N-acetyl-alpha-D-glucosamine + 2 NAD+ + H2O <=> UDP-N-acetyl-2-amino-2-deoxy-D-glucuronate + 2 NADH + 2 H+ (R00421, EC 1.1.1.136). Catalysed by UDP-N-acetyl-D-glucosamine/UDP-N-acetyl-D-galactosamine dehydrogenase: BTR34_14855.
2. UDP-N-acetyl-2-amino-2-deoxy-D-glucuronate <=> UDP-N-acetyl-D-galactosaminuronic acid. Reaction R08706. No gene is listed for this step.
3. From the substrate of step 1: UDP-N-acetyl-alpha-D-glucosamine <=> UDP-N-acetyl-D-galactosamine. Reaction R00418. No gene is listed for this step.
4. UDP-N-acetyl-D-galactosamine <=> UDP-N-acetyl-D-galactosaminuronic acid. UDP-N-acetyl-D-galactosamine + 2 NAD+ + H2O <=> UDP-N-acetyl-D-galactosaminuronic acid + 2 NADH + 2 H+ (R06894, EC 1.1.1.-). Catalysed by UDP-N-acetyl-D-glucosamine/UDP-N-acetyl-D-galactosamine dehydrogenase: BTR34_14855.

Lutein biosynthesis, plants, lycopene => lutein (module M01040, partly present)
1. Lycopene <=> delta-Carotene. Reaction R06963. No gene is listed for this step.
2. delta-Carotene <=> alpha-Carotene (R06962, EC 5.5.1.19). Catalysed by lycopene beta-cyclase: BTR34_09530.
3. alpha-Carotene <=> Zeinoxanthin. alpha-Carotene + 2 Reduced ferredoxin + H+ + Oxygen <=> Zeinoxanthin + 2 Oxidized ferredoxin + H2O (R07530, EC 1.14.15.24). Catalysed by beta-carotene 3-hydroxylase: BTR34_13870.
4. Zeinoxanthin <=> Lutein. Reaction R07531. No gene is listed for this step.

Further reactions
3-Oxopropanoate <=> 3-Hydroxypropanoate. 3-Hydroxypropanoate + NADP+ <=> 3-Oxopropanoate + NADPH + H+ (R09289, EC 1.1.1.-). Catalysed by 3-hydroxy acid dehydrogenase / malonic semialdehyde reductase: BTR34_07440.
OPC8-CoA <=> trans-2-Enoyl-OPC8-CoA. OPC8-CoA + FAD <=> trans-2-Enoyl-OPC8-CoA + FADH2 (R07888, EC 1.3.3.6). Catalysed by acyl-CoA oxidase: BTR34_11075.
3-Oxo-OPC8-CoA <=> OPC6-CoA. OPC6-CoA + Acetyl-CoA <=> CoA + 3-Oxo-OPC8-CoA (R07891, EC 2.3.1.16). Catalysed by acetyl-CoA acyltransferase: BTR34_00500.
OPC6-CoA <=> trans-2-Enoyl-OPC6-CoA. OPC6-CoA + FAD <=> trans-2-Enoyl-OPC6-CoA + FADH2 (R07892, EC 1.3.3.6). Catalysed by acyl-CoA oxidase: BTR34_11075.
3-Oxo-OPC6-CoA <=> OPC4-CoA. OPC4-CoA + Acetyl-CoA <=> CoA + 3-Oxo-OPC6-CoA (R07895, EC 2.3.1.16). Catalysed by acetyl-CoA acyltransferase: BTR34_00500.
OPC4-CoA <=> trans-2-Enoyl-OPC4-CoA. OPC4-CoA + FAD <=> trans-2-Enoyl-OPC4-CoA + FADH2 (R07896, EC 1.3.3.6). Catalysed by acyl-CoA oxidase: BTR34_11075.
3-Oxo-OPC4-CoA <=> (+)-7-Isojasmonic acid CoA. (+)-7-Isojasmonic acid CoA + Acetyl-CoA <=> CoA + 3-Oxo-OPC4-CoA (R07899, EC 2.3.1.16). Catalysed by acetyl-CoA acyltransferase: BTR34_00500.
(2S)-Ethylmalonyl-CoA <=> (2R)-Ethylmalonyl-CoA (R09979, EC 5.1.99.1). Catalysed by methylmalonyl-CoA/ethylmalonyl-CoA epimerase: BTR34_08110.
2-Oxoglutarate <=> L-Glutamate. L-Glutamate + NADP+ + H2O <=> 2-Oxoglutarate + Ammonia + NADPH + H+ (R00248, EC 1.4.1.13, 1.4.1.3, 1.4.1.4). Catalysed by glutamate dehydrogenase (NAD(P)+): BTR34_13985; glutamate dehydrogenase (NADP+): BTR34_07230; glutamate synthase (NADPH) large chain: BTR34_04720; glutamate synthase (NADPH) small chain: gltD (BTR34_04725).
D-Erythrose 4-phosphate + Glycerone phosphate <=> Sedoheptulose 1,7-bisphosphate. Sedoheptulose 1,7-bisphosphate <=> Glycerone phosphate + D-Erythrose 4-phosphate (R01829, EC 4.1.2.13). Catalysed by fructose-bisphosphate aldolase, class II: BTR34_03970.
5-Methylthio-D-ribose <=> S-Methyl-5-thio-D-ribose 1-phosphate. ATP + 5-Methylthio-D-ribose <=> ADP + S-Methyl-5-thio-D-ribose 1-phosphate (R04143, EC 2.7.1.100). Catalysed by 5-methylthioribose kinase: BTR34_05995.
5-Oxopentanoate <=> Glutarate. 5-Oxopentanoate + NAD+ + H2O <=> Glutarate + NADH + H+ (R02401, EC 1.2.1.20). Catalysed by succinate-semialdehyde dehydrogenase / glutarate-semialdehyde dehydrogenase: BTR34_07970, BTR34_17595.
Glutaryl-CoA <=> Crotonoyl-CoA. Glutaryl-CoA + Electron-transferring flavoprotein <=> Crotonoyl-CoA + Reduced electron-transferring flavoprotein + CO2 (R02488, EC 1.3.8.6). Catalysed by glutaryl-CoA dehydrogenase: BTR34_10475.
L-2-Aminoadipate 6-semialdehyde <=> L-2-Aminoadipate (R13037). Catalysed by L-aminoadipate-semialdehyde dehydrogenase: BTR34_07385.
Hydroxypyruvate <=> D-Glycerate. D-Glycerate + NAD+ <=> Hydroxypyruvate + NADH + H+ (R01388, EC 1.1.1.81). Catalysed by glyoxylate/hydroxypyruvate reductase: BTR34_17175.
D-Glycerate <=> 2-Phospho-D-glycerate. D-Glycerate + ATP <=> 2-Phospho-D-glycerate + ADP (R08572, EC 2.7.1.165). Catalysed by glycerate 2-kinase: BTR34_06620.
Hydroxypyruvate <=> D-Glycerate. D-Glycerate + NADP+ <=> Hydroxypyruvate + NADPH + H+ (R01392, EC 1.1.1.79, 1.1.1.81). Catalysed by glyoxylate/hydroxypyruvate reductase: BTR34_17175.
Uridine <=> alpha-D-Ribose 1-phosphate. Uridine + Orthophosphate <=> Uracil + alpha-D-Ribose 1-phosphate (R01876, EC 2.4.2.3). Catalysed by uridine phosphorylase: BTR34_17940.
Thiamin monophosphate <=> Thiamin diphosphate. ATP + Thiamin monophosphate <=> ADP + Thiamin diphosphate (R00617, EC 2.7.4.16). Catalysed by thiamine-monophosphate kinase: BTR34_08930.
2-Methoxy-6-all-trans-polyprenyl-1,4-benzoquinol <=> 5-Methoxy-2-methyl-3-(all-trans-polyprenyl)benzene-1,4-diol. S-Adenosyl-L-methionine + 2-Methoxy-6-all-trans-polyprenyl-1,4-benzoquinol <=> S-Adenosyl-L-homocysteine + 5-Methoxy-2-methyl-3-(all-trans-polyprenyl)benzene-1,4-diol (R09737, EC 2.1.1.201). Catalysed by demethylmenaquinone methyltransferase / 2-methoxy-6-polyprenyl-1,4-benzoquinol methylase: BTR34_03950.
D-Xylulose <=> D-Xylulose 5-phosphate. ATP + D-Xylulose <=> ADP + D-Xylulose 5-phosphate (R01639, EC 2.7.1.17). Catalysed by xylulokinase: BTR34_02200.
L-Homocysteine <=> L-Methionine. 5-Methyltetrahydrofolate + L-Homocysteine <=> Tetrahydrofolate + L-Methionine (R00946, EC 2.1.1.13). Catalysed by 5-methyltetrahydrofolate--homocysteine methyltransferase: BTR34_04390, BTR34_04395.
Cob(II)yrinate a,c diamide <=> Adenosyl cobyrinate a,c diamide. 2 ATP + 2 Cob(II)yrinate a,c diamide + [Reduced NADPH---hemoprotein reductase] <=> 2 Triphosphate + 2 Adenosyl cobyrinate a,c diamide + [Oxidized NADPH---hemoprotein reductase] (R12184, EC 2.5.1.17). Catalysed by cob(I)alamin adenosyltransferase: BTR34_13730.
Phenylacetyl-CoA <=> 2-(1,2-Epoxy-1,2-dihydrophenyl)acetyl-CoA. Phenylacetyl-CoA + Oxygen + NADPH + H+ <=> 2-(1,2-Epoxy-1,2-dihydrophenyl)acetyl-CoA + H2O + NADP+ (R09838, EC 1.14.13.149). Catalysed by ring-1,2-phenylacetyl-CoA epoxidase subunit PaaE: BTR34_08625.
(3S)-3-Hydroxyadipyl-CoA <=> 3-Oxoadipyl-CoA. (3S)-3-Hydroxyadipyl-CoA + NAD+ <=> 3-Oxoadipyl-CoA + NADH + H+ (R06941, EC 1.1.1.157). Catalysed by 3-hydroxybutyryl-CoA dehydrogenase: BTR34_18285.
3-Oxoadipyl-CoA <=> Succinyl-CoA. Succinyl-CoA + Acetyl-CoA <=> CoA + 3-Oxoadipyl-CoA (R00829, EC 2.3.1.16). Catalysed by acetyl-CoA acyltransferase: BTR34_00500.
Coproporphyrin III <=> Fe-coproporphyrin III. Fe-coproporphyrin III + 2 H+ <=> Coproporphyrin III + Fe2+ (R11329, EC 4.99.1.9). Catalysed by protoporphyrin/coproporphyrin ferrochelatase: BTR34_09175.
Glycine <=> Iminoglycine. Glycine + Oxygen <=> Iminoglycine + Hydrogen peroxide (R07463, EC 1.4.3.19). Catalysed by glycine oxidase: BTR34_05710.
(Z)-But-2-ene-1,2,3-tricarboxylate <=> (2S,3R)-3-Hydroxybutane-1,2,3-tricarboxylate. (2S,3R)-3-Hydroxybutane-1,2,3-tricarboxylate <=> (Z)-But-2-ene-1,2,3-tricarboxylate + H2O (R04425, EC 4.2.1.99). Catalysed by aconitate hydratase 2 / 2-methylisocitrate dehydratase: BTR34_13855.
L-Leucine <=> 4-Methyl-2-oxopentanoate. L-Leucine + 2-Oxoglutarate <=> 4-Methyl-2-oxopentanoate + L-Glutamate (R01090, EC 2.6.1.42). Catalysed by branched-chain amino acid aminotransferase: BTR34_13120, BTR34_16115, BTR34_16495.
4-Methyl-2-oxopentanoate + Thiamin diphosphate <=> 3-Methyl-1-hydroxybutyl-ThPP + CO2 (R07601, EC 1.2.4.4). Catalysed by 2-oxoisovalerate dehydrogenase E1 component: BTR34_17915.
3-Methyl-1-hydroxybutyl-ThPP + Enzyme N6-(lipoyl)lysine <=> [Dihydrolipoyllysine-residue (2-methylpropanoyl)transferase] S-(3-methylbutanoyl)dihydrolipoyllysine + Thiamin diphosphate (R07602, EC 1.2.4.4). Catalysed by 2-oxoisovalerate dehydrogenase E1 component: BTR34_17915.
3-Methylcrotonyl-CoA <=> 3-Methylglutaconyl-CoA. ATP + 3-Methylcrotonyl-CoA + HCO3- <=> ADP + Orthophosphate + 3-Methylglutaconyl-CoA (R04138, EC 6.4.1.4). Catalysed by 3-methylcrotonyl-CoA carboxylase beta subunit: BTR34_15060.
(S)-3-Hydroxy-3-methylglutaryl-CoA <=> Acetoacetate. (S)-3-Hydroxy-3-methylglutaryl-CoA <=> Acetyl-CoA + Acetoacetate (R01360, EC 4.1.3.4). Catalysed by hydroxymethylglutaryl-CoA lyase: BTR34_13300.
D-Glyceraldehyde 3-phosphate + Pyruvate <=> 1-Deoxy-D-xylulose 5-phosphate. Pyruvate + D-Glyceraldehyde 3-phosphate <=> 1-Deoxy-D-xylulose 5-phosphate + CO2 (R05636, EC 2.2.1.7). Catalysed by 1-deoxy-D-xylulose-5-phosphate synthase: BTR34_09430.
Coenzyme M 7-mercaptoheptanoylthreonine-phosphate heterodisulfide <=> Coenzyme B + Coenzyme M. Coenzyme M 7-mercaptoheptanoylthreonine-phosphate heterodisulfide + Dihydromethanophenazine <=> Coenzyme B + Coenzyme M + Methanophenazine (R04540, EC 1.8.98.1). Catalysed by heterodisulfide reductase subunit D: BTR34_14710.
(6Z,9Z,12Z,15Z,18Z,21Z)-Tetracosahexaenoyl-CoA => (2E,6Z,9Z,12Z,15Z,18Z,21Z)-Tetracosaheptaenoyl-CoA. (6Z,9Z,12Z,15Z,18Z,21Z)-Tetracosahexaenoyl-CoA + Oxygen <=> (2E,6Z,9Z,12Z,15Z,18Z,21Z)-Tetracosaheptaenoyl-CoA + Hydrogen peroxide (R07934, EC 1.3.3.6). Catalysed by acyl-CoA oxidase: BTR34_11075.
(6Z,9Z,12Z,15Z,18Z)-Tetracosapentaenoyl-CoA => (2E,6Z,9Z,12Z,15Z,18Z)-Tetracosahexaenoyl-CoA. (6Z,9Z,12Z,15Z,18Z)-Tetracosapentaenoyl-CoA + Oxygen <=> (2E,6Z,9Z,12Z,15Z,18Z)-Tetracosahexaenoyl-CoA + Hydrogen peroxide (R07950, EC 1.3.3.6). Catalysed by acyl-CoA oxidase: BTR34_11075.
Anthraniloyl-CoA <=> 2-Methylquinolin-4-ol. Anthraniloyl-CoA + 2 Malonyl-CoA <=> 2-Methylquinolin-4-ol + 3 CO2 + 3 CoA (R12049, EC 2.3.1.-). Catalysed by acyl carrier protein: BTR34_07600, BTR34_17870.
Indoleglycerol phosphate <=> Indole. Indoleglycerol phosphate <=> Indole + D-Glyceraldehyde 3-phosphate (R02340, EC 4.2.1.20). Catalysed by tryptophan synthase alpha chain: BTR34_03455; tryptophan synthase beta chain: BTR34_03450.
